Threonine and Homoserine Biosynthesis in Ralstonia pseudosolanacearum GMI1000
Subsystem of Ralstonia solanacearum GMI1000 SEED model (ModelSEED/ProjectNotebooks), a genome-scale metabolic model of Ralstonia pseudosolanacearum GMI1000. It holds 3 reactions and 3 genes.

reaction | equation | compartment | EC | gene rule | PMID
rxn01301: L-Homoserine:NAD+ oxidoreductase | NAD + L-Homoserine <-> NADH + H+ + L-Aspartate4-semialdehyde | cytosol | 1.1.1.3 | peg.1327 | -
rxn01069: O-Phospho-L-homoserine phospho-lyase (adding water) | H2O + O-Phospho-L-homoserine -> Phosphate + H+ + L-Threonine | cytosol | 4.2.3.1 | peg.1328 | -
rxn00337: ATP:L-aspartate 4-phosphotransferase | ATP + L-Aspartate + H+ <-> ADP + 4-Phospho-L-aspartate | cytosol | 2.7.2.4 | peg.1171 | -

Genes: peg.1327, peg.1328, peg.1171